One subsystem of GCA_000026225.1 (dienerlab/2026_strain_course), a genome-scale metabolic model of an organism or community that the file does not name: 75 reactions and 11 genes.

reaction | equation | compartment | EC | gene rule | PMID
Dodecanoyl-[acyl-carrier protein]:malonyl-CoA C-acyltransferase(decarboxylating, oxoacyl- and enoyl-reducing) | H+ + NADH + (2E)-Dodecenoyl-[acp] → NAD + Dodecanoyl-ACP | cytosol | 1.3.1.9 | CU928158_2_1190 or CU928158_2_1570 or CU928158_2_42 | -
dodecanoyl-[acyl-carrier-protein]:malonyl-[acyl-carrier-protein] C-acyltransferase (decarboxylating) | H+ + Dodecanoyl-ACP + Malonyl-acyl-carrierprotein- → CO2 + 3-oxotetradecanoyl-acp + ACP | cytosol | 2.3.1.179, 2.3.1.41 | CU928158_2_1190 or CU928158_2_1733 or CU928158_2_1737 or CU928158_2_3296 or CU928158_2_42 or CU928158_2_777 | -
(3R)-3-Hydroxytetradecanoyl-[acyl-carrier-protein]:NADP+ oxidoreductase | NADP + HMA ⇌ H+ + NADPH + 3-oxotetradecanoyl-acp | cytosol | 1.1.1.100 | CU928158_2_1190 or CU928158_2_1735 or CU928158_2_3295 or CU928158_2_42 | -
(3R)-3-Hydroxybutanoyl-[acyl-carrier-protein] hydro-lyase | (R)-3-Hydroxybutanoyl-[acyl-carrier protein] → H2O + But-2-enoyl-[acyl-carrier protein] | cytosol | 4.2.1.59 | CU928158_2_1016 or CU928158_2_195 | -
Butyryl-[acyl-carrier protein]:malonyl-CoA C-acyltransferase(decarboxylating, oxoacyl- and enoyl-reducing) | H+ + NADH + But-2-enoyl-[acyl-carrier protein] → NAD + Butyryl-ACP | cytosol | 1.3.1.9 | CU928158_2_1190 or CU928158_2_1570 or CU928158_2_42 | -
butyryl-[acyl-carrier protein]:malonyl-[acyl-carrier-protein] C-acyltransferase (decarboxylating) | H+ + Butyryl-ACP + Malonyl-acyl-carrierprotein- → CO2 + 3-Oxohexanoyl-[acp] + ACP | cytosol | 2.3.1.179, 2.3.1.41 | CU928158_2_1190 or CU928158_2_1733 or CU928158_2_1737 or CU928158_2_3296 or CU928158_2_42 or CU928158_2_777 | -
(3R)-3-Hydroxyhexanoyl-[acyl-carrier-protein]:NADP+ oxidoreductase | NADP + D-3-Hydroxyhexanoyl-[acp] ⇌ H+ + NADPH + 3-Oxohexanoyl-[acp] | cytosol | 1.1.1.100 | CU928158_2_1190 or CU928158_2_1735 or CU928158_2_3295 or CU928158_2_42 | -
3-hydroxyacyl-[acyl-carrier-protein] dehydratase (n-C4:0) | (R)-3-Hydroxyacyl-[acyl-carrier protein] ⇌ H2O + But-2-enoyl-[acyl-carrier protein] | cytosol | 4.2.1.59 | CU928158_2_1016 or CU928158_2_195 | -
(3R)-3-Hydroxybutanoyl-[acyl-carrier-protein] hydro-lyase | D-3-Hydroxyhexanoyl-[acp] ⇌ H2O + (2E)-Hexenoyl-[acp] | cytosol | 4.2.1.59 | CU928158_2_1016 or CU928158_2_1190 or CU928158_2_195 or CU928158_2_42 | -
Hexanoyl-[acyl-carrier protein]:malonyl-CoA C-acyltransferase(decarboxylating, oxoacyl- and enoyl-reducing) | H+ + NADH + (2E)-Hexenoyl-[acp] → NAD + Hexanoyl-ACP | cytosol | 1.3.1.9 | CU928158_2_1190 or CU928158_2_1570 or CU928158_2_42 | -
hexanoyl-[acyl-carrier protein]:malonyl-[acyl-carrier-protein] C-acyltransferase (decarboxylating) | H+ + Hexanoyl-ACP + Malonyl-acyl-carrierprotein- → CO2 + 3-oxooctanoyl-acp + ACP | cytosol | 2.3.1.179, 2.3.1.41 | CU928158_2_1190 or CU928158_2_1733 or CU928158_2_1737 or CU928158_2_3296 or CU928158_2_42 or CU928158_2_777 | -
(3R)-3-Hydroxyoctanoyl-[acyl-carrier-protein]:NADP+ oxidoreductase | NADP + (R)-3-Hydroxyoctanoyl-[acyl-carrier protein] ⇌ H+ + NADPH + 3-oxooctanoyl-acp | cytosol | 1.1.1.100 | CU928158_2_1190 or CU928158_2_1735 or CU928158_2_3295 or CU928158_2_42 | -
(3R)-3-Hydroxypalmitoyl-[acyl-carrier-protein] hydro-lyase | R-3-hydroxypalmitoyl-acyl-carrierprotein- ⇌ H2O + (2E)-Hexadecenoyl-[acp] | cytosol | 4.2.1.59 | CU928158_2_1016 or CU928158_2_1190 or CU928158_2_195 or CU928158_2_42 | -
Hexadecanoyl-[acyl-carrier protein]:malonyl-CoA C-acyltransferase(decarboxylating, oxoacyl- and enoyl-reducing) | H+ + NADH + (2E)-Hexadecenoyl-[acp] → NAD + hexadecanoyl-acp | cytosol | 1.3.1.9 | CU928158_2_1190 or CU928158_2_1570 or CU928158_2_42 | -
trans hexadecenoyl-[acp] reductase | H+ + NADH + (2E)-Hexadecenoyl-[acp] → NAD + Palmitoyl-ACP | cytosol | 1.3.1.9 | CU928158_2_1570 | -
3-oxoacyl-[acyl-carrier-protein] synthase (n-C18:0) | H+ + Malonyl-acyl-carrierprotein- + Palmitoyl-ACP → CO2 + ACP + 3-Oxooctadecanoyl-[acyl-carrier protein] | cytosol | 2.3.1.179, 2.3.1.41 | CU928158_2_1733 or CU928158_2_3296 or CU928158_2_777 | -
3-oxoacyl-[acyl-carrier-protein] reductase (n-C18:0) | H+ + NADPH + 3-Oxooctadecanoyl-[acyl-carrier protein] ⇌ NADP + R-3-Hydroxyoctadecanoyl-acyl-carrierprotein- | cytosol | 1.1.1.100 | CU928158_2_1735 or CU928158_2_3295 | -
3-hydroxyacyl-[acyl-carrier-protein] dehydratase (n-C18:0) | R-3-Hydroxyoctadecanoyl-acyl-carrierprotein- → H2O + trans-octadec-2-enoyl-[acyl-carrier protein] | cytosol | 4.2.1.59 | CU928158_2_1016 or CU928158_2_195 | -
(3R)-3-Hydroxybutanoyl-[acyl-carrier-protein] hydro-lyase | (R)-3-Hydroxyoctanoyl-[acyl-carrier protein] → H2O + (2E)-Octenoyl-[acp] | cytosol | 4.2.1.59 | CU928158_2_1016 or CU928158_2_1190 or CU928158_2_195 or CU928158_2_42 | -
Octanoyl-[acyl-carrier protein]:malonyl-CoA C-acyltransferase(decarboxylating, oxoacyl- and enoyl-reducing) | H+ + NADH + (2E)-Octenoyl-[acp] → NAD + Octanoyl-ACP | cytosol | 1.3.1.9 | CU928158_2_1190 or CU928158_2_1570 or CU928158_2_42 | -
Octanoyl-[acyl-carrier protein]:malonyl-[acyl-carrier-protein] C-acyltransferase (decarboxylating) | H+ + Octanoyl-ACP + Malonyl-acyl-carrierprotein- → CO2 + 3-oxodecanoyl-acp + ACP | cytosol | 2.3.1.179, 2.3.1.41 | CU928158_2_1190 or CU928158_2_1733 or CU928158_2_1737 or CU928158_2_3296 or CU928158_2_42 or CU928158_2_777 | -
(3R)-3-Hydroxydecanoyl-[acyl-carrier-protein]:NADP+ oxidoreductase | H+ + NADPH + 3-oxodecanoyl-acp → NADP + (R)-3-Hydroxydecanoyl-[acyl-carrier protein] | cytosol | 1.1.1.100 | CU928158_2_1190 or CU928158_2_1735 or CU928158_2_3295 or CU928158_2_42 | -
(3R)-3-Hydroxybutanoyl-[acyl-carrier-protein] hydro-lyase | (R)-3-Hydroxydecanoyl-[acyl-carrier protein] ⇌ H2O + (2E)-Decenoyl-[acp] | cytosol | 4.2.1.59 | CU928158_2_1016 or CU928158_2_1190 or CU928158_2_195 or CU928158_2_42 | -
Decanoyl-[acyl-carrier protein]:malonyl-CoA C-acyltransferase(decarboxylating, oxoacyl- and enoyl-reducing) | H+ + NADH + (2E)-Decenoyl-[acp] → NAD + Decanoyl-ACP | cytosol | 1.3.1.9 | CU928158_2_1190 or CU928158_2_1570 or CU928158_2_42 | -
Decanoyl-[acyl-carrier protein]:malonyl-[acyl-carrier-protein] C-acyltransferase (decarboxylating) | H+ + Decanoyl-ACP + Malonyl-acyl-carrierprotein- → CO2 + 3-oxododecanoyl-acp + ACP | cytosol | 2.3.1.179, 2.3.1.41 | CU928158_2_1190 or CU928158_2_1733 or CU928158_2_1737 or CU928158_2_3296 or CU928158_2_42 or CU928158_2_777 | -
(3R)-3-Hydroxydodecanoyl-[acyl-carrier-protein]:NADP+ oxidoreductase | NADP + D-3-Hydroxydodecanoyl-[acp] ⇌ H+ + NADPH + 3-oxododecanoyl-acp | cytosol | 1.1.1.100 | CU928158_2_1190 or CU928158_2_1735 or CU928158_2_3295 or CU928158_2_42 | -
(3R)-3-Hydroxypalmitoyl-[acyl-carrier-protein] hydro-lyase | HMA ⇌ H2O + (2E)-Tetradecenoyl-[acp] | cytosol | 4.2.1.59 | CU928158_2_1016 or CU928158_2_1190 or CU928158_2_195 or CU928158_2_42 | -
Tetradecanoyl-[acyl-carrier protein]:malonyl-CoA C-acyltransferase(decarboxylating, oxoacyl- and enoyl-reducing) | H+ + NADH + (2E)-Tetradecenoyl-[acp] → NAD + Myristoyl-ACP | cytosol | 1.3.1.9 | CU928158_2_1190 or CU928158_2_1570 or CU928158_2_42 | -
Tetradecanoyl-[acyl-carrier protein]:malonyl-[acyl-carrier-protein] C-acyltransferase (decarboxylating) | H+ + Myristoyl-ACP + Malonyl-acyl-carrierprotein- → CO2 + 3-oxohexadecanoyl-acp + ACP | cytosol | 2.3.1.179, 2.3.1.41 | CU928158_2_1190 or CU928158_2_1733 or CU928158_2_1737 or CU928158_2_3296 or CU928158_2_42 or CU928158_2_777 | -
(3R)-3-Hydroxypalmitoyl-[acyl-carrier-protein]:NADP+ oxidoreductase | NADP + R-3-hydroxypalmitoyl-acyl-carrierprotein- ⇌ H+ + NADPH + 3-oxohexadecanoyl-acp | cytosol | 1.1.1.100 | CU928158_2_1190 or CU928158_2_1735 or CU928158_2_3295 or CU928158_2_42 | -
(3R)-3-Hydroxybutanoyl-[acyl-carrier protein]:NADP+ oxidoreductase | NADP + (R)-3-Hydroxybutanoyl-[acyl-carrier protein] ⇌ H+ + NADPH + Acetoacetyl-ACP | cytosol | 1.1.1.100 | CU928158_2_1190 or CU928158_2_1735 or CU928158_2_3295 or CU928158_2_42 | -
Acyl-[acyl-carrier-protein]:malonyl-[acyl-carrier-protein] C-acyltransferase (decarboxylating) | H+ + Malonyl-acyl-carrierprotein- + Acetyl-ACP → CO2 + Acetoacetyl-ACP + ACP | cytosol | 2.3.1.179, 2.3.1.41 | CU928158_2_1190 or CU928158_2_1733 or CU928158_2_1737 or CU928158_2_3296 or CU928158_2_42 or CU928158_2_777 | -
4-methyl-3-oxo-hexanoyl-ACP:NADP+ oxidoreductase | H+ + NADPH + 4-methyl-3-oxo-hexanoyl-ACP ⇌ NADP + 4-methyl-3-hydroxy-hexanoyl-ACP | cytosol | 1.1.1.100 | CU928158_2_1735 or CU928158_2_3295 | -
6-methyl-3-oxo-octanoyl-ACP:NADP+ oxidoreductase | H+ + NADPH + 6-methyl-3-oxo-octanoyl-ACP ⇌ NADP + 6-methyl-3-hydroxy-octanoyl-ACP | cytosol | 1.1.1.100 | CU928158_2_1735 or CU928158_2_3295 | -
8-methyl-3-oxo-decanoyl-ACP:NADP+ oxidoreductase | H+ + NADPH + 8-methyl-3-oxo-decanoyl-ACP ⇌ NADP + 8-methyl-3-hydroxy-decanoyl-ACP | cytosol | 1.1.1.100 | CU928158_2_1735 or CU928158_2_3295 | -
10-methyl-3-oxo-dodecanoyl-ACP:NADP+ oxidoreductase | H+ + NADPH + 10-methyl-3-oxo-dodecanoyl-ACP ⇌ NADP + 10-methyl-3-hydroxy-dodecanoyl-ACP | cytosol | 1.1.1.100 | CU928158_2_1735 or CU928158_2_3295 | -
12-methyl-3-oxo-tetra-decanoyl-ACP:NADP+ oxidoreductase | H+ + NADPH + 12-methyl-3-oxo-tetra-decanoyl-ACP ⇌ NADP + 12-methyl-3-hydroxy-tetra-decanoyl-ACP | cytosol | 1.1.1.100 | CU928158_2_1735 or CU928158_2_3295 | -
14-methyl-3-oxo-hexa-decanoyl-ACP:NADP+ oxidoreductase | H+ + NADPH + 14-methyl-3-oxo-hexa-decanoyl-ACP ⇌ NADP + 14-methyl-3-hydroxy-hexa-decanoyl-ACP | cytosol | 1.1.1.100 | CU928158_2_1735 or CU928158_2_3295 | -
5-methyl-3-oxo-hexanoyl-ACP:NADP+ oxidoreductase | H+ + NADPH + 5-methyl-3-oxo-hexanoyl-ACP ⇌ NADP + 5-methyl-3-hydroxy-hexanoyl-ACP | cytosol | 1.1.1.100 | CU928158_2_1735 or CU928158_2_3295 | -
7-methyl-3-oxo-octanoyl-ACP:NADP+ oxidoreductase | H+ + NADPH + 7-methyl-3-oxo-octanoyl-ACP ⇌ NADP + 7-methyl-3-hydroxy-octanoyl-ACP | cytosol | 1.1.1.100 | CU928158_2_1735 or CU928158_2_3295 | -
9-methyl-3-oxo-decanoyl-ACP:NADP+ oxidoreductase | H+ + NADPH + 9-methyl-3-oxo-decanoyl-ACP ⇌ NADP + 9-methyl-3-hydroxy-decanoyl-ACP | cytosol | 1.1.1.100 | CU928158_2_1735 or CU928158_2_3295 | -
11-methyl-3-oxo-dodecanoyl-ACP:NADP+ oxidoreductase | H+ + NADPH + 11-methyl-3-oxo-dodecanoyl-ACP ⇌ NADP + 11-methyl-3-hydroxy-dodecanoyl-ACP | cytosol | 1.1.1.100 | CU928158_2_1735 or CU928158_2_3295 | -
13-methyl-3-oxo-tetra-decanoyl-ACP:NADP+ oxidoreductase | H+ + NADPH + 13-methyl-3-oxo-tetra-decanoyl-ACP ⇌ NADP + 13-methyl-3-hydroxy-tetra-decanoyl-ACP | cytosol | 1.1.1.100 | CU928158_2_1735 or CU928158_2_3295 | -
15-methyl-3-oxo-hexa-decanoyl-ACP:NADP+ oxidoreductase | H+ + NADPH + 15-methyl-3-oxo-hexa-decanoyl-ACP ⇌ NADP + 15-methyl-3-hydroxy-hexa-decanoyl-ACP | cytosol | 1.1.1.100 | CU928158_2_1735 or CU928158_2_3295 | -
4-methyl-3-oxo-pentanoyl-ACP:NADP+ oxidoreductase | H+ + NADPH + 4-methyl-3-oxo-pentanoyl-ACP ⇌ NADP + 4-methyl-3-hydroxy-pentanoyl-ACP | cytosol | 1.1.1.100 | CU928158_2_1735 or CU928158_2_3295 | -
6-methyl-3-oxo-heptanoyl-ACP:NADP+ oxidoreductase | H+ + NADPH + 6-methyl-3-oxo-heptanoyl-ACP ⇌ NADP + 6-methyl-3-hydroxy-heptanoyl-ACP | cytosol | 1.1.1.100 | CU928158_2_1735 or CU928158_2_3295 | -
8-methyl-3-oxo-nonanoyl-ACP:NADP+ oxidoreductase | H+ + NADPH + 8-methyl-3-oxo-nonanoyl-ACP ⇌ NADP + 8-methyl-3-hydroxy-nonanoyl-ACP | cytosol | 1.1.1.100 | CU928158_2_1735 or CU928158_2_3295 | -
10-methyl-3-oxo-undecanoyl-ACP:NADP+ oxidoreductase | H+ + NADPH + 10-methyl-3-oxo-undecanoyl-ACP ⇌ NADP + 10-methyl-3-hydroxy-undecanoyl-ACP | cytosol | 1.1.1.100 | CU928158_2_1735 or CU928158_2_3295 | -
12-methyl-3-oxo-tridecanoyl-ACP:NADP+ oxidoreductase | H+ + NADPH + 12-methyl-3-oxo-tridecanoyl-ACP ⇌ NADP + 12-methyl-3-hydroxy-tridecanoyl-ACP | cytosol | 1.1.1.100 | CU928158_2_1735 or CU928158_2_3295 | -
14-methyl-3-oxo-pentadecanoyl-ACP:NADP+ oxidoreductase | H+ + NADPH + 14-methyl-3-oxo-pentadecanoyl-ACP ⇌ NADP + 14-methyl-3-hydroxy-pentadecanoyl-ACP | cytosol | 1.1.1.100 | CU928158_2_1735 or CU928158_2_3295 | -
3-Hydroxyoctodecanoyl-ACP:NADP+ oxidoreductase | H+ + NADPH + 3-Oxooctodecanoyl-ACP ⇌ NADP + 3-Hydroxyoctodecanoyl-ACP | cytosol | 1.1.1.100 | CU928158_2_1735 or CU928158_2_3295 | -
acyl-[acyl-carrier-protein]:NAD+ oxidoreductase | H+ + NADH + trans-2,3-Dehydroacyl-[acyl-carrier protein] → NAD + Acyl-[acyl-carrier protein] | cytosol | 1.3.1.9 | CU928158_2_1570 | -
(3R)-3-Hydroxypalmitoyl-[acyl-carrier protein] hydro-lyase | R-3-hydroxypalmitoyl-acyl-carrierprotein- ⇌ H2O + 2-Hexadecenoyl-[acyl-carrier protein] | cytosol | 4.2.1.59 | CU928158_2_1016 or CU928158_2_195 | -
rxn07579 | H+ + NADH + (2E)-Octadecenoyl-[acp] → NAD + Stearoyl-[acyl-carrier protein] | cytosol | 1.3.1.9 | CU928158_2_1570 | -
3-oxoacyl-[acyl-carrier-protein] synthase (n-C12:1) | H+ + Malonyl-acyl-carrierprotein- + cis-dec-3-enoyl-[acyl-carrier protein] → CO2 + ACP + 3-oxo-cis-dodec-5-enoyl-[acyl-carrier protein] | cytosol | 2.3.1.179, 2.3.1.41 | CU928158_2_1733 or CU928158_2_3296 or CU928158_2_777 | -
3-oxoacyl-[acyl-carrier-protein] reductase (n-C12:1) | H+ + NADPH + 3-oxo-cis-dodec-5-enoyl-[acyl-carrier protein] ⇌ NADP + (R)-3-hydroxy-cis-dodec-5-enoyl-[acyl-carrier protein] | cytosol | 1.1.1.100 | CU928158_2_1735 or CU928158_2_3295 | -
3-hydroxyacyl-[acyl-carrier-protein] dehydratase (n-C12:1) | (R)-3-hydroxy-cis-dodec-5-enoyl-[acyl-carrier protein] → H2O + trans-3-cis-5-dodecenoyl-[acyl-carrier protein] | cytosol | 4.2.1.59 | CU928158_2_1016 or CU928158_2_195 | -
enoyl-[acyl-carrier-protein] reductase (NADH) (n-C12:1) | H+ + NADH + trans-3-cis-5-dodecenoyl-[acyl-carrier protein] ⇌ NAD + cis-dodec-5-enoyl-[acyl-carrier protein] | cytosol | 1.3.1.9 | CU928158_2_1570 | -
3-oxoacyl-[acyl-carrier-protein] synthase (n-C14:1) | H+ + Malonyl-acyl-carrierprotein- + cis-dodec-5-enoyl-[acyl-carrier protein] → CO2 + ACP + 3-oxo-cis-myristol-7-eoyl-[acyl-carrier protein] | cytosol | 2.3.1.179, 2.3.1.41 | CU928158_2_1733 or CU928158_2_3296 or CU928158_2_777 | -
3-oxoacyl-[acyl-carrier-protein] reductase (n-C14:1) | H+ + NADPH + 3-oxo-cis-myristol-7-eoyl-[acyl-carrier protein] ⇌ NADP + (R)-3-hydroxy-cis-myristol-7-eoyl-[acyl-carrier protein] | cytosol | 1.1.1.100 | CU928158_2_1735 or CU928158_2_3295 | -
3-hydroxyacyl-[acyl-carrier-protein] dehydratase (n-C14:1) | (R)-3-hydroxy-cis-myristol-7-eoyl-[acyl-carrier protein] → H2O + trans-3-cis-7-myristoleoyl-[acyl-carrier protein] | cytosol | 4.2.1.59 | CU928158_2_1016 or CU928158_2_195 | -
enoyl-[acyl-carrier-protein] reductase (NADH) (n-C14:1) | H+ + NADH + trans-3-cis-7-myristoleoyl-[acyl-carrier protein] ⇌ NAD + Tetradecenoyl-ACP | cytosol | 1.3.1.9 | CU928158_2_1570 | -
3-oxoacyl-[acyl-carrier-protein] synthase (n-C16:1) | H+ + Malonyl-acyl-carrierprotein- + Tetradecenoyl-ACP → CO2 + ACP + 3-oxo-cis-palm-9-eoyl-[acyl-carrier protein] | cytosol | 2.3.1.179, 2.3.1.41 | CU928158_2_1733 or CU928158_2_3296 or CU928158_2_777 | -
3-oxoacyl-[acyl-carrier-protein] reductase (n-C16:1) | H+ + NADPH + 3-oxo-cis-palm-9-eoyl-[acyl-carrier protein] ⇌ NADP + (R)-3-hydroxy-cis-palm-9-eoyl-[acyl-carrier protein] | cytosol | 1.1.1.100 | CU928158_2_1735 or CU928158_2_3295 | -
3-hydroxyacyl-[acyl-carrier-protein] dehydratase (n-C16:1) | (R)-3-hydroxy-cis-palm-9-eoyl-[acyl-carrier protein] → H2O + trans-3-cis-9-palmitoleoyl-[acyl-carrier protein] | cytosol | 4.2.1.59 | CU928158_2_1016 or CU928158_2_195 | -
enoyl-[acyl-carrier-protein] reductase (NADH) (n-C16:1) | H+ + NADH + trans-3-cis-9-palmitoleoyl-[acyl-carrier protein] ⇌ NAD + Hexadecenoyl-ACP | cytosol | 1.3.1.9 | CU928158_2_1570 | -
3-oxoacyl-[acyl-carrier-protein] synthase (n-C18:1) | H+ + Malonyl-acyl-carrierprotein- + Hexadecenoyl-ACP → CO2 + ACP + 3-oxo-cis-vacc-11-enoyl-[acyl-carrier protein] | cytosol | 2.3.1.179, 2.3.1.41 | CU928158_2_1733 or CU928158_2_3296 or CU928158_2_777 | -
3-oxoacyl-[acyl-carrier-protein] reductase (n-C18:1) | H+ + NADPH + 3-oxo-cis-vacc-11-enoyl-[acyl-carrier protein] ⇌ NADP + (R)-3-hydroxy-cis-vacc-11-enoyl-[acyl-carrier protein] | cytosol | 1.1.1.100 | CU928158_2_1735 or CU928158_2_3295 | -
3-hydroxyacyl-[acyl-carrier-protein] dehydratase (n-C18:1) | (R)-3-hydroxy-cis-vacc-11-enoyl-[acyl-carrier protein] → H2O + trans-3-cis-11-vacceoyl-[acyl-carrier protein] | cytosol | 4.2.1.59 | CU928158_2_1016 or CU928158_2_195 | -
enoyl-[acyl-carrier-protein] reductase (NADH) (n-C18:1) | H+ + NADH + trans-3-cis-11-vacceoyl-[acyl-carrier protein] ⇌ NAD + Octadecenoyl-ACP | cytosol | 1.3.1.9 | CU928158_2_1570 | -
b-ketoacyl synthetase (Iso-C14:0) | 12 H+ + 8 NADPH + 4 Malonyl-acyl-carrierprotein- + Iso-C6:0 ACP → 4 H2O + 4 CO2 + 8 NADP + 4 ACP + Iso-C14:0 ACP | cytosol | 2.3.1.179, 2.3.1.41 | CU928158_2_1733 or CU928158_2_3296 or CU928158_2_777 | -
b-ketoacyl synthetase (Iso-C15:0) | 12 H+ + 8 NADPH + 4 Malonyl-acyl-carrierprotein- + Iso-C7:0 ACP → 4 H2O + 4 CO2 + 8 NADP + 4 ACP + iso-C15:0 ACP | cytosol | 2.3.1.179, 2.3.1.41 | CU928158_2_1733 or CU928158_2_3296 or CU928158_2_777 | -
b-ketoacyl synthetase (C15:0) | 15 H+ + 10 NADPH + 5 Malonyl-acyl-carrierprotein- + Fatty Acid (n-C5:0 ACP) → 5 H2O + 5 CO2 + 10 NADP + 5 ACP + pentadecanoyl-ACP (n-C15:0ACP) | cytosol | 2.3.1.179, 2.3.1.41 | CU928158_2_1733 or CU928158_2_3296 or CU928158_2_777 | -
b-ketoacyl synthetase (Iso-C16:0) | 15 H+ + 10 NADPH + 5 Malonyl-acyl-carrierprotein- + Iso-C6:0 ACP → 5 H2O + 5 CO2 + 10 NADP + 5 ACP + Iso-C16:0 ACP | cytosol | 2.3.1.179, 2.3.1.41 | CU928158_2_1733 or CU928158_2_3296 or CU928158_2_777 | -
b-ketoacyl synthetase (C17:0) | 18 H+ + 12 NADPH + 6 Malonyl-acyl-carrierprotein- + Fatty Acid (n-C5:0 ACP) → 6 H2O + 6 CO2 + 12 NADP + 6 ACP + heptadecanoyl-ACP (n-C17:0ACP) | cytosol | 2.3.1.179, 2.3.1.41 | CU928158_2_1733 or CU928158_2_3296 or CU928158_2_777 | -

Genes: CU928158_2_1190, CU928158_2_1570, CU928158_2_42, CU928158_2_1016, CU928158_2_195, CU928158_2_1735, CU928158_2_3295, CU928158_2_1733, CU928158_2_1737, CU928158_2_3296, CU928158_2_777

Subsystem: gondoate biosynthesis (anaerobic)